One subsystem of GCA_001077535.2 (dienerlab/2026_strain_course), a genome-scale metabolic model of an organism or community that the file does not name: 14 reactions and 9 genes.

1. CTP: 2-C-Methyl-D-erythritol 4-phosphate cytidylyltransferase, EC 2.7.7.60
   CTP + 2-C-methyl-D-erythritol4-phosphate <=> PPi + 4--cytidine5-diphospho-2-C-methyl-D-erythritol  (cytosol)
   Genes: CP011968_1_50

2. ATP:4-(Cytidine 5'-diphospho)-2-C-methyl-D-erythritol 2-phosphotransferase, EC 2.7.1.148
   ATP + 4--cytidine5-diphospho-2-C-methyl-D-erythritol => H+ + ADP + 2-phospho-4--cytidine5-diphospho-2-C-methyl-D-erythritol  (cytosol)
   Genes: CP011968_1_3492

3. 2-Phospho-4-(cytidine 5'-diphospho)-2-C-methyl-D-erythritol CMP-lyase (cyclizing), EC 4.6.1.12
   2-phospho-4--cytidine5-diphospho-2-C-methyl-D-erythritol => CMP + 2-C-methyl-D-erythritol2-4-cyclodiphosphate  (cytosol)
   Genes: CP011968_1_51

4. (E)-4-hydroxy-3-methylbut-2-en-1-yl-diphosphate:protein-disulfide, EC 1.17.7.1
   2-C-methyl-D-erythritol2-4-cyclodiphosphate + Protein dithiol => H2O + 1-Hydroxy-2-methyl-2-butenyl 4-diphosphate + Protein disulfide  (cytosol)
   Genes: CP011968_1_2073

5. isopentenyl-diphosphate:NAD(P)+ oxidoreductase, EC 1.17.7.4
   H+ + NADPH + 1-Hydroxy-2-methyl-2-butenyl 4-diphosphate => H2O + NADP + Isopentenyldiphosphate  (cytosol)
   Genes: CP011968_1_1803

6. Isopentenyl-diphosphate delta3-delta2-isomerase, EC 5.3.3.2
   Isopentenyldiphosphate <=> DMAPP  (cytosol)

7. 1-hydroxy-2-methyl-2-(E)-butenyl 4-diphosphate reductase (dmpp), EC 1.17.7.4
   H2O + NAD + DMAPP => H+ + NADH + 1-Hydroxy-2-methyl-2-butenyl 4-diphosphate  (cytosol)
   Genes: CP011968_1_1803

8. dimethyallyl diphosphate:NADP+ oxidoreductase, EC 1.17.7.4
   H+ + NADPH + 1-Hydroxy-2-methyl-2-butenyl 4-diphosphate => H2O + NADP + DMAPP  (cytosol)
   Genes: CP011968_1_1803

9. isopentenyl-diphosphate:NAD+ oxidoreductase, EC 1.17.7.4
   H+ + NADH + 1-Hydroxy-2-methyl-2-butenyl 4-diphosphate => H2O + NAD + Isopentenyldiphosphate  (cytosol)
   Genes: CP011968_1_1803

10. (E)-4-hydroxy-3-methylbut-2-enyl-diphosphate synthase, EC 1.17.7.3
   2 H+ + 2-C-methyl-D-erythritol2-4-cyclodiphosphate + 2 Reducedferredoxin => H2O + 1-Hydroxy-2-methyl-2-butenyl 4-diphosphate + 2 Oxidizedferredoxin  (cytosol)
   Genes: CP011968_1_2073

11. 1-Deoxy-D-xylulose-5-phosphate pyruvate-lyase (carboxylating), EC 2.2.1.7
   H+ + Pyruvate + Glyceraldehyde3-phosphate => CO2 + 1-deoxy-D-xylulose5-phosphate  (cytosol)
   Genes: CP011968_1_1154

12. 1-Deoxy-D-xylulose-5-phosphate isomeroreductase, EC 1.1.1.267
   NADP + 2-C-methyl-D-erythritol4-phosphate <=> H+ + NADPH + 1-deoxy-D-xylulose5-phosphate  (cytosol)
   Genes: CP011968_1_2075 or CP011968_1_2368

13. dTDP-4-amino-4,6-dideoxy-D-glucose acetyltransferase, EC 4.6.1.12
   Acetyl-CoA + dTDP-4-amino-4,6-dideoxy-D-galactose => H+ + CoA + dTDP-4-acetamido-4,6-dideoxy-D-galactose  (cytosol)
   Genes: CP011968_1_1128 or CP011968_1_51

14. Isopentenyl phosphate isomerase, EC 5.3.3.2
   Isopentenyl phosphate <=> DMAP  (cytosol)

Genes: CP011968_1_50, CP011968_1_3492, CP011968_1_1154, CP011968_1_51, CP011968_1_2075, CP011968_1_2368, CP011968_1_1803, CP011968_1_2073, CP011968_1_1128

Subsystem: methylerythritol phosphate pathway II